One subsystem of Path2Models BMID000000141884, a genome-scale metabolic model of Mycobacterium paratuberculosis (strain ATCC BAA-968 / K-10): 21 reactions and 21 genes.
The model assigns no subsystems; reactions are grouped by the KEGG pathway of their KEGG reaction, so a group may be only a fragment of its pathway. Arrows are two-way because the pipeline did not curate directions.

- H(+) + L-glutamine zwitterion + ADP + phosphate <=> NH4(+) + ATP + L-glutamate in the intracellular. L-Glutamate:ammonia ligase (ADP-forming) (EC 6.3.1.2), encoded by MAP1599 or MAP1962 or MAP1966c or MAP2931c.
- H(+) + 2-oxoglutarate + L-glutamine zwitterion + NADPH <=> NADP(+) + 2 L-glutamate in the intracellular. L-Glutamate:NADP+ oxidoreductase (transaminating) (EC 1.4.1.13), encoded by MAP0172 or MAP0173 or MAP2294c or MAP1421 or MAP1941.
- H(+) + NADH(2-) + 2-oxoglutarate + L-glutamine zwitterion <=> NAD(+) + 2 L-glutamate in the intracellular. L-glutamate:NAD+ oxidoreductase (transaminating) (EC 1.4.1.14), encoded by MAP0172 or MAP0173 or MAP2294c or MAP1421 or MAP1941.
- H2O + NAD(+) + L-glutamate <=> H(+) + NADH(2-) + NH4(+) + 2-oxoglutarate in the intracellular. L-glutamate:NAD+ oxidoreductase (deaminating) (EC 1.4.1.2, 1.4.1.3, 1.4.1.4), encoded by MAP2294c or MAP0172 or MAP0173.
- H2O + NADP(+) + L-glutamate <=> H(+) + NH4(+) + 2-oxoglutarate + NADPH in the intracellular. L-Glutamate:NADP+ oxidoreductase (deaminating) (EC 1.4.1.13, 1.4.1.2, 1.4.1.3, 1.4.1.4), encoded by MAP0172 or MAP0173 or MAP2294c.
- 5 H(+) + 3 NADH(2-) + nitrite <=> NH4(+) + 2 H2O + 3 NAD(+) in the intracellular. NIRBD-RXN.c (EC 1.6.6.-, 1.7.1.4), encoded by MAP3702 or MAP3703.
- H(+) + NADH(2-) + nitrate <=> nitrite + H2O + NAD(+) in the intracellular. nitrite:NAD+ oxidoreductase (EC 1.17.3.2, 1.7.1.1, 1.7.1.2), encoded by MAP2617c or MAP2618c or MAP2619c or MAP2620c.
- H2O + dinitrogen oxide + NAD(+) <=> H(+) + NADH(2-) + 2 nitric oxide in the intracellular. nitrous-oxide:NAD+ oxidoreductase (EC 1.7.1.14, 1.7.2.5, 1.7.99.7), encoded by MAP3180 or MAP3181.
- H2O + 2 ferricytochrome c + dinitrogen oxide <=> 2 H(+) + 2 nitric oxide + 2 ferrocytochrome c in the intracellular. nitrous-oxide:ferricytochrome-c oxidoreductase (EC 1.7.2.5), encoded by MAP3180 or MAP3181.
- 6 H(+) + nitrite + 6 ferrocytochrome c <=> NH4(+) + 2 H2O + 6 ferricytochrome c in the intracellular. ammonia:ferricytochrome-c oxidoreductase (EC 1.7.2.2), encoded by MAP3702 or MAP3703.
- 5 H(+) + nitrite + 3 NADPH <=> NH4(+) + 2 H2O + 3 NADP(+) in the intracellular. Nitrite reductase (NAD(P)H) (EC 1.7.1.4), encoded by MAP3702 or MAP3703.
- H(+) + nitrate + NADPH <=> nitrite + H2O + NADP(+) in the intracellular. nitrite:NADP+ oxidoreductase (EC 1.7.1.1, 1.7.1.2, 1.7.1.3), encoded by MAP2617c or MAP2618c or MAP2619c or MAP2620c.
- H2O + NADP(+) + dinitrogen oxide <=> H(+) + 2 nitric oxide + NADPH in the intracellular. nitrous-oxide:NADP+ oxidoreductase (EC 1.7.1.14, 1.7.2.5), encoded by MAP3180 or MAP3181.
- dinitrogen oxide + dinitrogen <=> hydrogen azide + nitric oxide in the intracellular. R09808 (EC 1.7.1.14), encoded by MAP3180 or MAP3181.
- H2O + dinitrogen oxide <=> NH4(+) + nitric oxide in the intracellular. R09809 (EC 1.7.1.14), encoded by MAP3180 or MAP3181.
- 7 H(+) + nitrite + 6 reduced ferredoxin <=> NH4(+) + 6 oxidized ferredoxin + 2 H2O in the intracellular. Ammonia:ferredoxin oxidoreductase (EC 1.7.7.1), encoded by MAP3702 or MAP3703.
- nitrite + 2 oxidized ferredoxin + H2O <=> 2 reduced ferredoxin + nitrate in the intracellular. nitrite:ferredoxin oxidoreductase (EC 1.7.7.2), encoded by MAP2617c or MAP2618c or MAP2619c or MAP2620c.
- nitrite + H2O + an oxidized electron acceptor <=> nitrate + AH2 in the intracellular. nitrite:acceptor oxidoreductase (EC 1.7.99.4), encoded by MAP2617c or MAP2618c or MAP2619c or MAP2620c.
- H(+) + nitrite + H2O + flavin mononucleotide + acetaldehyde <=> FMNH2 + nitroethane + dioxygen in the intracellular. ethylnitronate:oxygen 2-oxidoreductase (nitrite-forming) (EC 1.13.12.16), encoded by MAP2722c.
- H(+) + bicarbonate <=> CO(2) + H2O in the intracellular. carbonate hydro-lyase (carbon-dioxide-forming) (EC 1.6.5.4, 4.2.1.1), encoded by MAP0470 or MAP2487c.
- H(+) + CO(2) + carbamate <=> H(+) + isocyanic acid + bicarbonate in the intracellular. Cyanate C-N-lyase (EC 4.2.1.104), encoded by MAP4098.

Subsystem: Nitrogen metabolism